One subsystem of blankName (SysBioChalmers/Yarrowia_Multifactor), a genome-scale metabolic model of Yarrowia lipolytica CLIB122: 3 reactions and 3 genes.

- succinic semialdehyde + H2O + NADP(+) + 0.674779 prot_Q6C0B4 -> 2 H+_p+1 + NADPH + succinate in the cytoplasm. succinate-semialdehyde dehydrogenase (NADP), encoded by YALI0F26191g.
- H+_p+1 + L-glutamate + 0.286032 prot_Q6C2F2 -> gamma-aminobutyrate + CO2 in the cytoplasm. glutamate decarboxylase, encoded by YALI0F08415g.
- gamma-aminobutyrate + 2-oxoglutarate + 1.59381 prot_Q6C5G6 -> succinic semialdehyde + L-glutamate in the cytoplasm. 4-aminobutyrate transaminase, encoded by YALI0E18238g.

Genes: YALI0F26191g, YALI0F08415g, YALI0E18238g

Subsystem: Butanoate metabolism